FNEB6-bin-1_model_KBase_model (celawson87/reverseEcology): Purine metabolism
Organism: an organism or community that the file does not name
41 reactions and 31 genes.
The model file names no subsystems; reactions are grouped by the subsystem or pathway that their identifiers have in BiGG, VMH, KEGG or MetaCyc, so a group may be only a fragment of its pathway.

1. ATP:AMP phosphotransferase, EC 2.7.4.3
   ATP + AMP + H+ ⇌ 2 ADP  (cytosol_0)
   Genes: FNEB6-bin-1.genome.CDS.2276

2. 1-(5-Phospho-D-ribosyl)-5-amino-4-imidazolecarboxylate carboxy-lyase, EC 4.1.1.21
   H+ + 5'-Phosphoribosyl-4-carboxy-5-aminoimidazole → CO2 + AIR  (cytosol_0)
   Genes: ((FNEB6-bin-1.genome.CDS.1803) and (FNEB6-bin-1.genome.CDS.1804)) or ((FNEB6-bin-1.genome.CDS.1804)) or ((FNEB6-bin-1.genome.CDS.1803))

3. 2 Formamido N1 5 phosphoribosylacetamidine cyclo ligase ADP forming, EC 6.3.3.1
   ATP + 5'-Phosphoribosylformylglycinamidine ⇌ ADP + Phosphate + H+ + AIR  (cytosol_0)
   Genes: ((FNEB6-bin-1.genome.CDS.1921)) or ((FNEB6-bin-1.genome.CDS.1921))

4. Adenosine ribohydrolase, EC 3.2.2.1, 3.2.2.7, 3.2.2.8
   H2O + Adenosine ⇌ D-Ribose + Adenine  (cytosol_0)
   Genes: FNEB6-bin-1.genome.CDS.1776

5. Adenosine phosphate alpha D ribosyltransferase, EC 2.4.2.1
   Phosphate + Adenosine ⇌ Adenine + Ribose 1-phosphate  (cytosol_0)
   Genes: FNEB6-bin-1.genome.CDS.2720

6. Deoxyadenosine:orthophosphate ribosyltransferase, EC 2.4.2.1
   Phosphate + Deoxyadenosine ⇌ Adenine + deoxyribose-1-phosphate  (cytosol_0)
   Genes: FNEB6-bin-1.genome.CDS.2720

7. Deoxyguanosine:orthophosphate ribosyltransferase, EC 2.4.2.1, 2.4.2.4
   Phosphate + Deoxyguanosine ⇌ Guanine + deoxyribose-1-phosphate  (cytosol_0)
   Genes: FNEB6-bin-1.genome.CDS.2720

8. guanosine phosphate alpha D ribosyltransferase, EC 2.4.2.1, 2.4.2.15
   Phosphate + Guanosine ⇌ Guanine + Ribose 1-phosphate  (cytosol_0)
   Genes: FNEB6-bin-1.genome.CDS.2720

9. GMP diphosphate 5 phospho alpha D ribosyltransferase, EC 2.4.2.22, 2.4.2.7, 2.4.2.8
   PRPP + Guanine → PPi + H+ + GMP  (cytosol_0)
   Genes: ((FNEB6-bin-1.genome.CDS.1631)) or ((FNEB6-bin-1.genome.CDS.2113))

10. ATP GMP phosphotransferase, EC 2.7.4.8
   ATP + H+ + GMP ⇌ ADP + GDP  (cytosol_0)
   Genes: ((FNEB6-bin-1.genome.CDS.2856)) or ((FNEB6-bin-1.genome.CDS.2856))

11. Guanine aminohydrolase, EC 3.5.4.3
   H2O + H+ + Guanine → NH3 + XAN  (cytosol_0)
   Genes: FNEB6-bin-1.genome.CDS.2715

12. XMP:pyrophosphate phosphoribosyltransferase, EC 2.4.2.22, 2.4.2.8
   PRPP + XAN → PPi + H+ + XMP  (cytosol_0)
   Genes: ((FNEB6-bin-1.genome.CDS.1631)) or ((FNEB6-bin-1.genome.CDS.2113))

13. Xanthosine-5'-phosphate:L-glutamine amido-ligase (AMP-forming), EC 6.3.5.2
   H2O + ATP + L-Glutamine + XMP → PPi + AMP + L-Glutamate + 3 H+ + GMP  (cytosol_0)
   Genes: FNEB6-bin-1.genome.CDS.1825

14. IMP:NAD+ oxidoreductase, EC 1.1.1.205
   H2O + NAD + IMP ⇌ NADH + H+ + XMP  (cytosol_0)
   Genes: FNEB6-bin-1.genome.CDS.1827 or FNEB6-bin-1.genome.CDS.1725 or FNEB6-bin-1.genome.CDS.1651

15. Xanthosine:orthophosphate ribosyltransferase, EC 2.4.2.-, 2.4.2.1
   Phosphate + Xanthosine ⇌ XAN + Ribose 1-phosphate  (cytosol_0)
   Genes: FNEB6-bin-1.genome.CDS.2720

16. inosine phosphate alpha D ribosyltransferase, EC 2.4.2.1, 2.4.2.15
   Phosphate + Inosine ⇌ HYXN + Ribose 1-phosphate  (cytosol_0)
   Genes: FNEB6-bin-1.genome.CDS.2720

17. IMP diphosphate phospho D ribosyltransferase, EC 2.4.2.8
   PRPP + HYXN → PPi + H+ + IMP  (cytosol_0)
   Genes: FNEB6-bin-1.genome.CDS.1631

18. IMP:L-aspartate ligase (GDP-forming), EC 6.3.4.4
   GTP + L-Aspartate + IMP → Phosphate + GDP + 2 H+ + Adenylosuccinate  (cytosol_0)
   Genes: FNEB6-bin-1.genome.CDS.1930

19. N6 1 2 dicarboxyethylAMP AMP lyase fumarate forming, EC 4.3.2.2
   Adenylosuccinate ⇌ AMP + Fumarate  (cytosol_0)
   Genes: ((FNEB6-bin-1.genome.CDS.1928)) or ((FNEB6-bin-1.genome.CDS.1928))

20. 1 5 Phosphoribosyl 5 amino 4 N succinocarboxamide imidazole AMP lyase, EC 4.3.2.2
   SAICAR ⇌ H+ + Fumarate + AICAR  (cytosol_0)
   Genes: ((FNEB6-bin-1.genome.CDS.1928)) or ((FNEB6-bin-1.genome.CDS.1928))

21. 10 Formyltetrahydrofolate 5 phosphoribosyl 5 amino 4 imidazolecarboxamide formyltransferase, EC 2.1.2.3
   10-Formyltetrahydrofolate + AICAR ⇌ Tetrahydrofolate + FAICAR  (cytosol_0)
   Genes: (FNEB6-bin-1.genome.CDS.1817) and (FNEB6-bin-1.genome.CDS.1817)

22. 10 Formyltetrahydrofolate 5 phosphoribosylglycinamide formyltransferase, EC 2.1.2.2
   10-Formyltetrahydrofolate + GAR ⇌ H+ + Tetrahydrofolate + N-Formyl-GAR  (cytosol_0)
   Genes: ((FNEB6-bin-1.genome.CDS.1818)) or ((FNEB6-bin-1.genome.CDS.1818))

23. 5 Phosphoribosylformylglycinamide L glutamine amido ligase ADP forming, EC 6.3.5.3
   H2O + ATP + L-Glutamine + N-Formyl-GAR → ADP + Phosphate + L-Glutamate + H+ + 5'-Phosphoribosylformylglycinamidine  (cytosol_0)
   Genes: (FNEB6-bin-1.genome.CDS.1924) and (FNEB6-bin-1.genome.CDS.1925) and (FNEB6-bin-1.genome.CDS.1926)

24. IMP 1,2-hydrolase (decyclizing), EC 2.1.2.3, 3.5.4.10
   H2O + IMP ⇌ FAICAR  (cytosol_0)
   Genes: (FNEB6-bin-1.genome.CDS.1817) and (FNEB6-bin-1.genome.CDS.1817)

25. Deoxyinosine:orthophosphate ribosyltransferase, EC 2.4.2.1, 2.4.2.4
   Phosphate + Deoxyinosine ⇌ HYXN + deoxyribose-1-phosphate  (cytosol_0)
   Genes: FNEB6-bin-1.genome.CDS.2720

26. 5 phosphoribosylamine diphosphate phospho alpha D ribosyltransferase glutamate amidating, EC 2.4.2.14
   H2O + L-Glutamine + PRPP → PPi + L-Glutamate + H+ + 5-Phosphoribosylamine  (cytosol_0)
   Genes: ((FNEB6-bin-1.genome.CDS.1922)) or ((FNEB6-bin-1.genome.CDS.2914))

27. 5-Phospho-D-ribosylamine:glycine ligase (ADP-forming), EC 6.3.4.13
   ATP + Glycine + 5-Phosphoribosylamine → ADP + Phosphate + H+ + GAR  (cytosol_0)
   Genes: FNEB6-bin-1.genome.CDS.1929

28. ATP GDP phosphotransferase, EC 2.7.4.6
   ATP + GDP ⇌ ADP + GTP  (cytosol_0)
   Genes: FNEB6-bin-1.genome.CDS.2517

29. ATP:(d)GMP phosphotransferase, EC 2.7.4.12, 2.7.4.8
   ATP + H+ + dGMP ⇌ ADP + dGDP  (cytosol_0)
   Genes: ((FNEB6-bin-1.genome.CDS.2856)) or ((FNEB6-bin-1.genome.CDS.2856))

30. ATP dGDP phosphotransferase, EC 2.7.4.6
   ATP + dGDP ⇌ ADP + dGTP  (cytosol_0)
   Genes: FNEB6-bin-1.genome.CDS.2517

31. dGTP triphosphohydrolase, EC 3.1.5.1
   H2O + dGTP ⇌ Deoxyguanosine + Triphosphate  (cytosol_0)
   Genes: FNEB6-bin-1.genome.CDS.2773

32. 1 5 Phosphoribosyl 5 amino 4 carboxyimidazole L aspartate ligase ADP forming, EC 6.3.2.6
   ATP + L-Aspartate + 5'-Phosphoribosyl-4-carboxy-5-aminoimidazole → ADP + Phosphate + H+ + SAICAR  (cytosol_0)
   Genes: ((FNEB6-bin-1.genome.CDS.1927)) or ((FNEB6-bin-1.genome.CDS.1921))

33. ATP IDP phosphotransferase, EC 2.7.4.6
   ATP + IDP ⇌ ADP + ITP  (cytosol_0)
   Genes: FNEB6-bin-1.genome.CDS.2517

34. ATP GTP 3 diphosphotransferase, EC 2.7.6.5
   ATP + GTP ⇌ AMP + 2 H+ + Guanosine 5'-triphosphate,3'-diphosphate  (cytosol_0)
   Genes: FNEB6-bin-1.genome.CDS.2880

35. ATP dAMP phosphotransferase, EC 2.7.4.11, 2.7.4.3
   ATP + H+ + dAMP ⇌ ADP + dADP  (cytosol_0)
   Genes: FNEB6-bin-1.genome.CDS.2276

36. ATP dADP phosphotransferase, EC 2.7.4.6
   ATP + dADP ⇌ ADP + dATP  (cytosol_0)
   Genes: FNEB6-bin-1.genome.CDS.2517

37. ATP:adenosine 5'-phosphotransferase, EC 2.7.1.20, 2.7.1.74
   ATP + Adenosine ⇌ ADP + AMP + H+  (cytosol_0)
   Genes: ((FNEB6-bin-1.genome.CDS.2926)) or ((FNEB6-bin-1.genome.CDS.2583))

38. 5-Hydroxyisourate amidohydrolase, EC 3.5.2.17
   H2O + 5-Hydroxyisourate → H+ + 5-Hydroxy-2-oxo-4-ureido-2,5-dihydro-1H-imidazole-5-carboxylate  (cytosol_0)
   Genes: FNEB6-bin-1.genome.CDS.2862

39. rxn04457
   5-Hydroxy-2-oxo-4-ureido-2,5-dihydro-1H-imidazole-5-carboxylate → CO2 + (R)-Allantoin  (cytosol_0)
   Genes: unknown gene

40. Deoxyadenosine aminohydrolase, EC 3.5.4.4
   H2O + H+ + Deoxyadenosine → NH3 + Deoxyinosine  (cytosol_0)
   Genes: FNEB6-bin-1.genome.CDS.2715

41. Adenosine aminohydrolase, EC 3.5.4.4
   H2O + H+ + Adenosine → NH3 + Inosine  (cytosol_0)
   Genes: FNEB6-bin-1.genome.CDS.2715

Genes: FNEB6-bin-1.genome.CDS.1631, FNEB6-bin-1.genome.CDS.2720, FNEB6-bin-1.genome.CDS.1928, FNEB6-bin-1.genome.CDS.2276, FNEB6-bin-1.genome.CDS.1803, FNEB6-bin-1.genome.CDS.1804, FNEB6-bin-1.genome.CDS.1825, FNEB6-bin-1.genome.CDS.1776, FNEB6-bin-1.genome.CDS.1922, FNEB6-bin-1.genome.CDS.2914, FNEB6-bin-1.genome.CDS.2517, FNEB6-bin-1.genome.CDS.1930, FNEB6-bin-1.genome.CDS.2773, FNEB6-bin-1.genome.CDS.2856, FNEB6-bin-1.genome.CDS.2113, FNEB6-bin-1.genome.CDS.1927, FNEB6-bin-1.genome.CDS.1921, FNEB6-bin-1.genome.CDS.1817, FNEB6-bin-1.genome.CDS.1929, FNEB6-bin-1.genome.CDS.2880, FNEB6-bin-1.genome.CDS.1827, FNEB6-bin-1.genome.CDS.1725, FNEB6-bin-1.genome.CDS.1651, FNEB6-bin-1.genome.CDS.1924, FNEB6-bin-1.genome.CDS.1925, FNEB6-bin-1.genome.CDS.1926, FNEB6-bin-1.genome.CDS.2926, FNEB6-bin-1.genome.CDS.2583, FNEB6-bin-1.genome.CDS.2862, FNEB6-bin-1.genome.CDS.2715, FNEB6-bin-1.genome.CDS.1818